A KEGG organism pathway
Organism: Xanthomonas campestris pv. raphani (Prokaryotes > Bacteria > other Gammaproteobacteria > Xanthomonas)
Derived from the reference map by orthology, which does not show that the pathway is active here.

## Reaction sequence 1
(1) D-Glucuronate <=> D-Fructuronate (R01482, EC 5.3.1.12). Catalysed by glucuronate isomerase: uxaC (XCR_4439).
(2) D-Fructuronate <=> D-Mannonate. D-Mannonate + NAD+ <=> D-Fructuronate + NADH + H+ (R02454, EC 1.1.1.57). Catalysed by fructuronate reductase: XCR_4428.
(3) D-Mannonate <=> 2-Dehydro-3-deoxy-D-gluconate. D-Mannonate <=> 2-Dehydro-3-deoxy-D-gluconate + H2O (R05606, EC 4.2.1.8). Catalysed by mannonate dehydratase: XCR_4425.
(4) 2-Dehydro-3-deoxy-D-gluconate <=> 2-Dehydro-3-deoxy-6-phospho-D-gluconate. ATP + 2-Dehydro-3-deoxy-D-gluconate <=> ADP + 2-Dehydro-3-deoxy-6-phospho-D-gluconate (R01541, EC 2.7.1.45). Catalysed by 2-dehydro-3-deoxygluconokinase: XCR_0138.
(5) 2-Dehydro-3-deoxy-6-phospho-D-gluconate <=> Pyruvate + D-Glyceraldehyde 3-phosphate. 2-Dehydro-3-deoxy-6-phospho-D-gluconate <=> D-Glyceraldehyde 3-phosphate + Pyruvate (R05605, EC 4.1.2.14). Catalysed by 2-dehydro-3-deoxyphosphogluconate aldolase / (4S)-4-hydroxy-2-oxoglutarate aldolase: XCR_2408.

## Reaction sequence 2 (genes listed for only part of it)
(1) Pectin => Pectate. Pectin + n H2O <=> n Methanol + Pectate (R02362, EC 3.1.1.11). Catalysed by pectinesterase: XCR_0141, XCR_2535.
(2) Pectate => Digalacturonate. Pectate + H2O <=> Digalacturonate + Pectate (R02360, EC 3.2.1.15). Catalysed by polygalacturonase: XCR_3799, XCR_2537.
(3) Digalacturonate => D-Galacturonate. Reaction R07413. No gene is listed for this step.

## Further reactions
- UDP-glucose <=> UDP-glucuronate. UDP-glucose + H2O + 2 NAD+ <=> UDP-glucuronate + 2 NADH + 2 H+ (R00286, EC 1.1.1.22). Catalysed by UDPglucose 6-dehydrogenase: XCR_1771.
- D-Xylulose <=> D-Xylulose 5-phosphate. ATP + D-Xylulose <=> ADP + D-Xylulose 5-phosphate (R01639, EC 2.7.1.17). Catalysed by xylulokinase: xylB (XCR_1997).
- D-Glucose 1-phosphate => UDP-glucose. UTP + D-Glucose 1-phosphate <=> Diphosphate + UDP-glucose (R00289, EC 2.7.7.9). Catalysed by UTP--glucose-1-phosphate uridylyltransferase: XCR_2456.
- D-Galacturonate <=> D-Tagaturonate (R01983, EC 5.3.1.12). Catalysed by glucuronate isomerase: uxaC.
- 2,5-Dioxopentanoate => 2-Oxoglutarate. 2,5-Dioxopentanoate + NADP+ + H2O <=> 2-Oxoglutarate + NADPH + H+ (R00264, EC 1.2.1.26). Catalysed by 2,5-dioxopentanoate dehydrogenase: XCR_3584, XCR_2711.
- D-Xylose <=> D-Xylulose (R01432, EC 5.3.1.5). Catalysed by xylose isomerase: xylA (XCR_4421), xylA (XCR_1998).
- Pectate => D-Galacturonate. Pectate + H2O <=> D-Galacturonate + Pectate (R01982, EC 3.2.1.15). Catalysed by polygalacturonase: XCR_3799, XCR_2537.
- Pectate => 4-(4-Deoxy-alpha-D-gluc-4-enuronosyl)-D-galacturonate. Pectate <=> 4-(4-Deoxy-alpha-D-gluc-4-enuronosyl)-D-galacturonate + Pectate (R02361, EC 4.2.2.2). Catalysed by pectate lyase: XCR_0794, XCR_0795, XCR_0796, XCR_3187.
- 5-Dehydro-4-deoxy-D-glucuronate <=> (4S)-4,6-Dihydroxy-2,5-dioxohexanoate (R04383, EC 5.3.1.17). Catalysed by 4-deoxy-L-threo-5-hexosulose-uronate ketol-isomerase: XCR_4388.
- 2-Dehydro-3-deoxy-D-gluconate <=> (4S)-4,6-Dihydroxy-2,5-dioxohexanoate. 2-Dehydro-3-deoxy-D-gluconate + NAD+ <=> (4S)-4,6-Dihydroxy-2,5-dioxohexanoate + NADH + H+ (R01542, EC 1.1.1.127). Catalysed by 2-dehydro-3-deoxy-D-gluconate 5-dehydrogenase: kduD (XCR_4387).
- D-Ribulose 5-phosphate <=> D-Xylulose 5-phosphate (R01529, EC 5.1.3.1). Catalysed by ribulose-phosphate 3-epimerase: rpe (XCR_4051).

This pathway is Pentose and glucuronate interconversions - Xanthomonas campestris pv. raphani.
KEGG pathway xcp00040
Class: Metabolism > Carbohydrate metabolism

## Modules complete in this genome
- Glucuronate degradation, glucuronate => pyruvate + glyceraldehyde-3P (M00061)
